Cardiolipin Biosynthesis CL(22:6(4Z,7Z,10Z,13Z,16Z,19Z)/18:0/16:1(9Z)/18:4(6Z,9Z,12Z,15Z)) (SMP0239265)

Organism: Homo sapiens
Category: Metabolite Pathway / Metabolic

Description:
Cardiolipin (CL) is an important component of the inner mitochondrial membrane where it constitutes about 20% of the total lipid composition. It is essential for the optimal function of numerous enzymes that are involved in mitochondrial energy metabolism (Wikipedia). Cardiolipin biosynthesis occurs mainly in the mitochondria, but there also exists an alternative synthesis route for CDP-diacylglycerol that takes place in the endoplasmic reticulum. This second route may supplement this pathway. All membrane-localized enzymes are coloured dark green in the image. First, dihydroxyacetone phosphate (or glycerone phosphate) from glycolysis is used by the cytosolic enzyme glycerol-3-phosphate dehydrogenase [NAD(+)] to synthesize sn-glycerol 3-phosphate. Second, the mitochondrial outer membrane enzyme glycerol-3-phosphate acyltransferase esterifies an acyl-group to the sn-1 position of sn-glycerol 3-phosphate to form 1-acyl-sn-glycerol 3-phosphate (lysophosphatidic acid or LPA). Third, the enzyme 1-acyl-sn-glycerol-3-phosphate acyltransferase converts LPA into phosphatidic acid (PA or 1,2-diacyl-sn-glycerol 3-phosphate) by esterifying an acyl-group to the sn-2 position of the glycerol backbone. PA is then transferred to the inner mitochondrial membrane to continue cardiolipin synthesis. Fourth, magnesium-dependent phosphatidate cytidylyltransferase catalyzes the conversion of PA into CDP-diacylglycerol. Fifth, CDP-diacylglycerol--glycerol-3-phosphate 3-phosphatidyltransferase synthesizes phosphatidylglycerophosphate (PGP). Sixth, phosphatidylglycerophosphatase and protein-tyrosine phosphatase dephosphorylates PGP to form phosphatidylglycerol (PG). Last, cardiolipin synthase catalyzes the synthesis of cardiolipin by transferring a phosphatidyl group from a second CDP-diacylglycerol to PG. It requires a divalent metal cation cofactor.

Reactions among these elements:
1. Dihydroxyacetone phosphate + NADH => Glycerol 3-phosphate + NAD; enzyme: Glycerol-3-phosphate dehydrogenase [NAD(+)], cytoplasmic (GPD1)
2. Docosahexaenoyl-CoA + Glycerol 3-phosphate => Coenzyme A + LysoPA(22:6(4Z,7Z,10Z,13Z,16Z,19Z)/0:0); enzyme: Glycerol-3-phosphate acyltransferase (GPAM)
3. LysoPA(22:6(4Z,7Z,10Z,13Z,16Z,19Z)/0:0) + Stearoyl-CoA => PA(22:6(4Z,7Z,10Z,13Z,16Z,19Z)/18:0) + Coenzyme A; enzyme: 1-Acyl-sn-glycerol-3-phosphate acyltransferase epsilon (AGPAT5)
4. Cytidine triphosphate + PA(22:6(4Z,7Z,10Z,13Z,16Z,19Z)/18:0) => Pyrophosphate + CDP-DG(22:6(4Z,7Z,10Z,13Z,16Z,19Z)/18:0); enzyme: Phosphatidate cytidylyltransferase 2 (CDS2)
5. CDP-DG(22:6(4Z,7Z,10Z,13Z,16Z,19Z)/18:0) + Glycerol 3-phosphate => PGP(22:6(4Z,7Z,10Z,13Z,16Z,19Z)/18:0) + Cytidine monophosphate; enzyme: CDP-diacylglycerol--glycerol-3-phosphate 3-phosphatidyltransferase, mitochondrial (PGS1)

Proteins:
Glycerol-3-phosphate dehydrogenase [NAD(+)], cytoplasmic (GPD1, P21695); 1-Acyl-sn-glycerol-3-phosphate acyltransferase epsilon (AGPAT5, Q9NUQ2); Phosphatidate cytidylyltransferase 2 (CDS2, O95674); CDP-diacylglycerol--glycerol-3-phosphate 3-phosphatidyltransferase, mitochondrial (PGS1, Q32NB8); Phosphatidylglycerophosphatase and protein-tyrosine phosphatase 1 (PTPMT1, Q8WUK0); Cardiolipin synthase (CRLS1, Q9UJA2); Glycerol-3-phosphate acyltransferase

Genes in the diagram:
GPAM

Metabolites:
CDP-DG(22:6(4Z,7Z,10Z,13Z,16Z,19Z)/18:0); Coenzyme A; Cytidine monophosphate; Cytidine triphosphate; Dihydroxyacetone phosphate; Docosahexaenoyl-CoA; Glycerol 3-phosphate; Hydrogen Ion; LysoPA(22:6(4Z,7Z,10Z,13Z,16Z,19Z)/0:0); NAD; NADH; PA(22:6(4Z,7Z,10Z,13Z,16Z,19Z)/18:0); PG(16:0/16:0); PGP(22:6(4Z,7Z,10Z,13Z,16Z,19Z)/18:0); Phosphate; Pyrophosphate; Stearoyl-CoA; Water

References:
PMID 16678169, PMID 21173190, PMID 22409430, PMID 18238778, PMID 16460752, PMID 24549054, PMID 7772607, PMID 14702039, PMID 17974005